A KEGG organism pathway
Organism: Azospirillum baldaniorum Sp245 (Prokaryotes > Bacteria > Alphaproteobacteria > Azospirillum) (part 2 of 2)
Projected from a reference pathway through KEGG orthologs, so not all of it need apply to this organism.

Reaction sequence 14:
7. 6,7-Dimethyl-8-(D-ribityl)lumazine => Riboflavin. 2 6,7-Dimethyl-8-(D-ribityl)lumazine <=> Riboflavin + 5-Amino-6-(1-D-ribitylamino)uracil (R00066, EC 2.5.1.9). Catalysed by riboflavin synthase: ribC (AZOBR_140242).
8. Riboflavin => FMN. ATP + Riboflavin <=> ADP + FMN (R00549, EC 2.7.1.26). Catalysed by riboflavin kinase / FMN adenylyltransferase: ribF (AZOBR_70017).
9. FMN => FAD. ATP + FMN <=> Diphosphate + FAD (R00161, EC 2.7.7.2). Catalysed by riboflavin kinase / FMN adenylyltransferase: ribF.

Reaction sequence 15 (genes listed for only part of it):
1. Chorismate <=> 4-Hydroxybenzoate. Reaction R01302. No gene is listed for this step.
2. 4-Hydroxybenzoate + all-trans-Polyprenyl diphosphate => 4-Hydroxy-3-polyprenylbenzoate. all-trans-Polyprenyl diphosphate + 4-Hydroxybenzoate <=> 4-Hydroxy-3-polyprenylbenzoate + Diphosphate (R05000, EC 2.5.1.39). Catalysed by 4-hydroxybenzoate polyprenyltransferase: ubiA (AZOBR_180005).
3. 4-Hydroxy-3-polyprenylbenzoate => 2-Polyprenylphenol. 2-Polyprenylphenol + CO2 <=> 4-Hydroxy-3-polyprenylbenzoate (R04985, EC 4.1.1.98). Catalysed by 4-hydroxy-3-polyprenylbenzoate decarboxylase: ubiD (AZOBR_180009); flavin prenyltransferase: ubiX (AZOBR_100024).
4. 2-Polyprenylphenol => 2-Polyprenyl-6-hydroxyphenol. Reaction R08768. No gene is listed for this step.
5. 2-Polyprenyl-6-hydroxyphenol => 2-Polyprenyl-6-methoxyphenol. 2-Polyprenyl-6-hydroxyphenol + S-Adenosyl-L-methionine <=> 2-Polyprenyl-6-methoxyphenol + S-Adenosyl-L-homocysteine (R08769, EC 2.1.1.222). Catalysed by 2-polyprenyl-6-hydroxyphenyl methylase / 3-demethylubiquinone-9 3-methyltransferase: ubiG (AZOBR_p1110048).
6. 2-Polyprenyl-6-methoxyphenol => 2-Methoxy-6-all-trans-polyprenyl-1,4-benzoquinol. 2-Polyprenyl-6-methoxyphenol + Oxygen <=> 2-Methoxy-6-all-trans-polyprenyl-1,4-benzoquinol + H2O (R12658, EC 1.14.13.-). Catalysed by 2-octaprenyl-6-methoxyphenol hydroxylase: ubiH (AZOBR_10502).
7. 2-Methoxy-6-all-trans-polyprenyl-1,4-benzoquinol => 5-Methoxy-2-methyl-3-(all-trans-polyprenyl)benzene-1,4-diol. S-Adenosyl-L-methionine + 2-Methoxy-6-all-trans-polyprenyl-1,4-benzoquinol <=> S-Adenosyl-L-homocysteine + 5-Methoxy-2-methyl-3-(all-trans-polyprenyl)benzene-1,4-diol (R09737, EC 2.1.1.201). Catalysed by demethylmenaquinone methyltransferase / 2-methoxy-6-polyprenyl-1,4-benzoquinol methylase: ubiE (AZOBR_10285).
8. 5-Methoxy-2-methyl-3-(all-trans-polyprenyl)benzene-1,4-diol => 3-Demethylubiquinol. 5-Methoxy-2-methyl-3-(all-trans-polyprenyl)benzene-1,4-diol + Reduced acceptor + Oxygen <=> 3-Demethylubiquinol + Acceptor + H2O (R12067, EC 1.14.99.60). Catalysed by 3-demethoxyubiquinol 3-hydroxylase: AZOBR_180199, AZOBR_40151.
9. 3-Demethylubiquinol => Ubiquinol. S-Adenosyl-L-methionine + 3-Demethylubiquinol <=> S-Adenosyl-L-homocysteine + Ubiquinol (R12657, EC 2.1.1.64). Catalysed by 2-polyprenyl-6-hydroxyphenyl methylase / 3-demethylubiquinone-9 3-methyltransferase: ubiG.

Reaction sequence 16 (genes listed for only part of it):
1. GTP => 2,5-Diamino-6-(5-phospho-D-ribosylamino)pyrimidin-4(3H)-one. Reaction R00425 (ribA, ribBA), as in step 1 of reaction sequence 14.
2. 2,5-Diamino-6-(5-phospho-D-ribosylamino)pyrimidin-4(3H)-one => Dihydroneopterin phosphate. Reaction R11072. No gene is listed for this step.
3. Dihydroneopterin phosphate => 7,8-Dihydroneopterin. Reaction R04621. No gene is listed for this step.
4. 7,8-Dihydroneopterin => 6-(Hydroxymethyl)-7,8-dihydropterin. 7,8-Dihydroneopterin <=> Glycolaldehyde + 6-(Hydroxymethyl)-7,8-dihydropterin (R03504, EC 4.1.2.25). Catalysed by 7,8-dihydroneopterin aldolase/epimerase/oxygenase: AZOBR_p110122, AZOBR_p1130124, AZOBR_p270016, AZOBR_p270101.
5. 6-(Hydroxymethyl)-7,8-dihydropterin => 6-Hydroxymethyl-7,8-dihydropterin diphosphate. ATP + 6-(Hydroxymethyl)-7,8-dihydropterin <=> AMP + 6-Hydroxymethyl-7,8-dihydropterin diphosphate (R03503, EC 2.7.6.3). Catalysed by 2-amino-4-hydroxy-6-hydroxymethyldihydropteridine diphosphokinase: AZOBR_10099, folK (AZOBR_p110121).
6. From the product of step 4: 6-(Hydroxymethyl)-7,8-dihydropterin => Dihydropteroate. 6-(Hydroxymethyl)-7,8-dihydropterin + 4-Aminobenzoate <=> Dihydropteroate + H2O (R03066, EC 2.5.1.15). Catalysed by dihydropteroate synthase: folP (AZOBR_100215).
7. From the product of step 5: 6-Hydroxymethyl-7,8-dihydropterin diphosphate => Dihydropteroate. 6-Hydroxymethyl-7,8-dihydropterin diphosphate + 4-Aminobenzoate <=> Diphosphate + Dihydropteroate (R03067, EC 2.5.1.15). Catalysed by dihydropteroate synthase: folP.
8. Dihydropteroate => Dihydrofolate. ATP + Dihydropteroate + L-Glutamate <=> ADP + Orthophosphate + Dihydrofolate (R02237, EC 6.3.2.12, 6.3.2.17). Catalysed by dihydrofolate synthase / folylpolyglutamate synthase: folC (AZOBR_10102).
9. Dihydrofolate <=> Tetrahydrofolate. Tetrahydrofolate + NAD+ <=> Dihydrofolate + NADH + H+ (R00936, EC 1.5.1.3). Catalysed by dihydrofolate reductase: folA (AZOBR_10482). Alternatively: Tetrahydrofolate + NADP+ <=> Dihydrofolate + NADPH + H+ (R00939, EC 1.5.1.3). Catalysed by dihydrofolate reductase: folA.

Reaction sequence 17 (genes listed for only part of it):
1. Chorismate <=> 4-Hydroxybenzoate. Reaction R01302. No gene is listed for this step.
2. 4-Hydroxybenzoate + all-trans-Polyprenyl diphosphate => 4-Hydroxy-3-polyprenylbenzoate. Reaction R05000 (ubiA), as in step 2 of reaction sequence 15.
3. 4-Hydroxy-3-polyprenylbenzoate => 2-Polyprenylphenol. Reaction R04985 (ubiD, ubiX), as in step 3 of reaction sequence 15.
4. 2-Polyprenylphenol => 2-Polyprenyl-6-hydroxyphenol. 2-Polyprenylphenol + Prephenate + Acceptor <=> 2-Polyprenyl-6-hydroxyphenol + Phenylpyruvate + CO2 + Reduced acceptor (R13439, EC 1.97.1.15). Catalysed by 2-(all-trans-polyprenyl)phenol 6-hydroxylase (prephenate) UbiU: AZOBR_p330157; 2-(all-trans-polyprenyl)phenol 6-hydroxylase (prephenate) UbiV: AZOBR_p330158.
5. 2-Polyprenyl-6-hydroxyphenol => 2-Polyprenyl-6-methoxyphenol. Reaction R08769 (ubiG), as in step 5 of reaction sequence 15.
6. 2-Polyprenyl-6-methoxyphenol => 2-Methoxy-6-all-trans-polyprenyl-1,4-benzoquinol. 2-Polyprenyl-6-methoxyphenol + Prephenate + Acceptor <=> 2-Methoxy-6-all-trans-polyprenyl-1,4-benzoquinol + Phenylpyruvate + CO2 + Reduced acceptor (R13440, EC 1.97.1.15). Catalysed by 2-(all-trans-polyprenyl)phenol 6-hydroxylase (prephenate) UbiU: AZOBR_p330157; 2-(all-trans-polyprenyl)phenol 6-hydroxylase (prephenate) UbiV: AZOBR_p330158.
7. 2-Methoxy-6-all-trans-polyprenyl-1,4-benzoquinol => 5-Methoxy-2-methyl-3-(all-trans-polyprenyl)benzene-1,4-diol. Reaction R09737 (ubiE), as in step 7 of reaction sequence 15.
8. 5-Methoxy-2-methyl-3-(all-trans-polyprenyl)benzene-1,4-diol => 3-Demethylubiquinol. 5-Methoxy-2-methyl-3-(all-trans-polyprenyl)benzene-1,4-diol + Prephenate + Acceptor <=> 3-Demethylubiquinol + Phenylpyruvate + CO2 + Reduced acceptor (R13441, EC 1.97.1.15). Catalysed by 2-(all-trans-polyprenyl)phenol 6-hydroxylase (prephenate) UbiU: AZOBR_p330157; 2-(all-trans-polyprenyl)phenol 6-hydroxylase (prephenate) UbiV: AZOBR_p330158.
9. 3-Demethylubiquinol => Ubiquinol. Reaction R12657 (ubiG), as in step 9 of reaction sequence 15.

Reaction sequence 18:
1. L-Glutamine => Carbamoyl phosphate. 2 ATP + L-Glutamine + HCO3- + H2O <=> 2 ADP + Orthophosphate + L-Glutamate + Carbamoyl phosphate (R00575, EC 6.3.5.5). Catalysed by carbamoyl-phosphate synthase large subunit: carB (AZOBR_180250); carbamoyl-phosphate synthase small subunit: carA (AZOBR_150132).
2. Carbamoyl phosphate => N-Carbamoyl-L-aspartate. Carbamoyl phosphate + L-Aspartate <=> Orthophosphate + N-Carbamoyl-L-aspartate (R01397, EC 2.1.3.2). Catalysed by aspartate carbamoyltransferase catalytic subunit: pyrB (AZOBR_p1130184).
3. N-Carbamoyl-L-aspartate => (S)-Dihydroorotate. (S)-Dihydroorotate + H2O <=> N-Carbamoyl-L-aspartate (R01993, EC 3.5.2.3). Catalysed by dihydroorotase: pyrC (AZOBR_40407), pyrC (AZOBR_p1130183), AZOBR_p410001.
4. (S)-Dihydroorotate => Orotate. (S)-Dihydroorotate + Quinone <=> Orotate + Hydroquinone (R01868, EC 1.3.5.2). Catalysed by dihydroorotate dehydrogenase: pyrD (AZOBR_200038).
5. Orotate + 5-Phospho-alpha-D-ribose 1-diphosphate => Orotidine 5'-phosphate. Orotidine 5'-phosphate + Diphosphate <=> Orotate + 5-Phospho-alpha-D-ribose 1-diphosphate (R01870, EC 2.4.2.10). Catalysed by orotate phosphoribosyltransferase: pyrE1 (AZOBR_10536), pyrE2 (AZOBR_70015).
6. Orotidine 5'-phosphate => UMP. Orotidine 5'-phosphate <=> UMP + CO2 (R00965, EC 4.1.1.23). Catalysed by orotidine-5'-phosphate decarboxylase: pyrF (AZOBR_40100).

Reaction sequence 19 (genes listed for only part of it):
1. Sulfur-carrier protein => Adenylyl-[sulfur-carrier protein]. Reaction R07459. No gene is listed for this step.
2. Adenylyl-[sulfur-carrier protein] => Thiocarboxy-[sulfur-carrier protein]. Reaction R07461. No gene is listed for this step.
3. New starting compound: Glycine => Iminoglycine. Glycine + Oxygen <=> Iminoglycine + Hydrogen peroxide (R07463, EC 1.4.3.19). Catalysed by glycine oxidase: thiO (AZOBR_p440105).
4. 1-Deoxy-D-xylulose 5-phosphate + Iminoglycine + Thiocarboxy-[sulfur-carrier protein] => 2-[(2R,5Z)-2-Carboxy-4-methylthiazol-5(2H)-ylidene]ethyl phosphate. 1-Deoxy-D-xylulose 5-phosphate + Iminoglycine + Thiocarboxy-[sulfur-carrier protein] <=> 2-[(2R,5Z)-2-Carboxy-4-methylthiazol-5(2H)-ylidene]ethyl phosphate + Sulfur-carrier protein + 2 H2O (R10247, EC 2.8.1.10). Catalysed by thiazole synthase: thiG (AZOBR_p440103).
5. 2-[(2R,5Z)-2-Carboxy-4-methylthiazol-5(2H)-ylidene]ethyl phosphate => 2-(2-Carboxy-4-methylthiazol-5-yl)ethyl phosphate. Reaction R09977. No gene is listed for this step.
6. New starting compound: Aminoimidazole ribotide => 4-Amino-2-methyl-5-(phosphooxymethyl)pyrimidine. Aminoimidazole ribotide + S-Adenosyl-L-methionine <=> 4-Amino-2-methyl-5-(phosphooxymethyl)pyrimidine + 5'-Deoxyadenosine + L-Methionine + Formate + CO (R03472, EC 4.1.99.17). Catalysed by phosphomethylpyrimidine synthase: thiC (AZOBR_110003).
7. 4-Amino-2-methyl-5-(phosphooxymethyl)pyrimidine => 4-Amino-5-hydroxymethyl-2-methylpyrimidine diphosphate. ATP + 4-Amino-2-methyl-5-(phosphooxymethyl)pyrimidine <=> ADP + 4-Amino-5-hydroxymethyl-2-methylpyrimidine diphosphate (R04509, EC 2.7.4.7). Catalysed by hydroxymethylpyrimidine/phosphomethylpyrimidine kinase: thiD (AZOBR_100217).
8. 4-Amino-5-hydroxymethyl-2-methylpyrimidine diphosphate + 2-(2-Carboxy-4-methylthiazol-5-yl)ethyl phosphate => Thiamin monophosphate. 4-Amino-5-hydroxymethyl-2-methylpyrimidine diphosphate + 2-(2-Carboxy-4-methylthiazol-5-yl)ethyl phosphate <=> Thiamin monophosphate + Diphosphate + CO2 (R10712, EC 2.5.1.3). Catalysed by thiamine-phosphate pyrophosphorylase: thiE1 (AZOBR_110010), thiE2 (AZOBR_150017).
9. Thiamin monophosphate => Thiamin diphosphate. ATP + Thiamin monophosphate <=> ADP + Thiamin diphosphate (R00617, EC 2.7.4.16). Catalysed by thiamine-monophosphate kinase: thiL (AZOBR_140246).

Reaction sequence 20 (genes listed for only part of it):
1. L-Aspartate => Iminoaspartate. L-Aspartate + Oxygen <=> Iminoaspartate + Hydrogen peroxide (R00481, EC 1.4.3.16). Catalysed by L-aspartate oxidase: nadB (AZOBR_p1100108).
2. Iminoaspartate => Quinolinate. Quinolinate + 2 H2O + Orthophosphate <=> Iminoaspartate + Glycerone phosphate (R04292, EC 2.5.1.72). Catalysed by quinolinate synthase: nadA (AZOBR_p1110003).
3. Quinolinate => Nicotinate D-ribonucleotide. Reaction R03348. No gene is listed for this step.
4. Nicotinate D-ribonucleotide => Deamino-NAD+. ATP + Nicotinate D-ribonucleotide <=> Diphosphate + Deamino-NAD+ (R03005, EC 2.7.7.18). Catalysed by nicotinate-nucleotide adenylyltransferase: AZOBR_40318.
5. Deamino-NAD+ => NAD+. ATP + Deamino-NAD+ + Ammonia <=> AMP + Diphosphate + NAD+ (R00189, EC 6.3.1.5). Catalysed by NAD+ synthase: AZOBR_40349, AZOBR_p1110150. Alternatively: ATP + Deamino-NAD+ + L-Glutamine + H2O <=> AMP + Diphosphate + NAD+ + L-Glutamate (R00257, EC 6.3.5.1). Catalysed by NAD+ synthase (glutamine-hydrolysing): nadE (AZOBR_p170147).

Reaction sequence 21 (genes listed for only part of it):
1. D-Erythrose 4-phosphate <=> 4-Phospho-D-erythronate. Reaction R01825. No gene is listed for this step.
2. 4-Phospho-D-erythronate <=> 2-Oxo-3-hydroxy-4-phosphobutanoate. Reaction R04210. No gene is listed for this step.
3. 2-Oxo-3-hydroxy-4-phosphobutanoate <=> O-Phospho-4-hydroxy-L-threonine. O-Phospho-4-hydroxy-L-threonine + 2-Oxoglutarate <=> 2-Oxo-3-hydroxy-4-phosphobutanoate + L-Glutamate (R05085, EC 2.6.1.52). Catalysed by phosphoserine aminotransferase: serC (AZOBR_150084).
4. O-Phospho-4-hydroxy-L-threonine => 2-Amino-3-oxo-4-phosphonooxybutyrate. O-Phospho-4-hydroxy-L-threonine + NAD+ <=> 2-Amino-3-oxo-4-phosphonooxybutyrate + NADH + H+ (R05681, EC 1.1.1.262). Catalysed by 4-hydroxythreonine-4-phosphate dehydrogenase: pdxA (AZOBR_p130179).
5. 2-Amino-3-oxo-4-phosphonooxybutyrate => 3-Amino-2-oxopropyl phosphate. 2-Amino-3-oxo-4-phosphonooxybutyrate <=> 3-Amino-2-oxopropyl phosphate + CO2 (R07406, EC 1.1.1.262). Catalysed by 4-hydroxythreonine-4-phosphate dehydrogenase: pdxA.
6. 3-Amino-2-oxopropyl phosphate => Pyridoxine phosphate. 3-Amino-2-oxopropyl phosphate + 1-Deoxy-D-xylulose 5-phosphate <=> Pyridoxine phosphate + Orthophosphate + 2 H2O (R05838, EC 2.6.99.2). Catalysed by pyridoxine 5-phosphate synthase: pdxJ (AZOBR_p1170088).
7. Pyridoxine phosphate => Pyridoxal phosphate. Pyridoxine phosphate + Oxygen <=> Hydrogen peroxide + Pyridoxal phosphate (R00278, EC 1.4.3.5). Catalysed by pyridoxamine 5'-phosphate oxidase: pdxH (AZOBR_140052).

Reaction sequence 22 (genes listed for only part of it):
1. D-Glyceraldehyde 3-phosphate => (5-Formylfuran-3-yl)methyl phosphate. (5-Formylfuran-3-yl)methyl phosphate + Orthophosphate + 2 H2O <=> 2 D-Glyceraldehyde 3-phosphate (R10935, EC 4.2.3.153). Catalysed by (5-formylfuran-3-yl)methyl phosphate synthase: AZOBR_p270097.
2. (5-Formylfuran-3-yl)methyl phosphate => [5-(Aminomethyl)furan-3-yl]methyl phosphate. Reaction R11038. No gene is listed for this step.
3. [5-(Aminomethyl)furan-3-yl]methyl phosphate => [5-(Aminomethyl)furan-3-yl]methyl diphosphate. [5-(Aminomethyl)furan-3-yl]methyl phosphate + ATP <=> [5-(Aminomethyl)furan-3-yl]methyl diphosphate + ADP (R11039, EC 2.7.4.31). Catalysed by 5-(aminomethyl)-3-furanmethanol phosphate kinase: AZOBR_p270100.
4. New starting compound: L-Tyrosine => Tyramine. Reaction R00736. No gene is listed for this step.
5. Tyramine => gamma-Glutamyltyramine. ATP + Tyramine + L-Glutamate <=> ADP + Orthophosphate + gamma-Glutamyltyramine (R10902, EC 6.3.4.24). Catalysed by tyramine---L-glutamate ligase: AZOBR_p270078.
6. [5-(Aminomethyl)furan-3-yl]methyl diphosphate + gamma-Glutamyltyramine => (4-{4-[2-(gamma-L-Glutamylamino)ethyl]phenoxymethyl}furan-2-yl)methanamine. [5-(Aminomethyl)furan-3-yl]methyl diphosphate + gamma-Glutamyltyramine <=> (4-{4-[2-(gamma-L-Glutamylamino)ethyl]phenoxymethyl}furan-2-yl)methanamine + Diphosphate (R11040, EC 2.5.1.131). Catalysed by (4-(4-[2-(gamma-L-glutamylamino)ethyl]phenoxymethyl)furan-2-yl)methanamine synthase: AZOBR_p270077.

Reaction sequence 23 (genes listed for only part of it):
1. Tetrahydrofolate => 5,10-Methylenetetrahydrofolate. 5,10-Methylenetetrahydrofolate + Glycine + H2O <=> Tetrahydrofolate + L-Serine (R00945, EC 2.1.2.1). Catalysed by glycine hydroxymethyltransferase: glyA (AZOBR_140239).
2. 5,10-Methylenetetrahydrofolate <=> 5,10-Methenyltetrahydrofolate. 5,10-Methylenetetrahydrofolate + NADP+ <=> 5,10-Methenyltetrahydrofolate + NADPH (R01220, EC 1.5.1.5). Catalysed by methylenetetrahydrofolate dehydrogenase (NADP+) / methenyltetrahydrofolate cyclohydrolase: folD (AZOBR_10134).
3. 5,10-Methenyltetrahydrofolate <=> 10-Formyltetrahydrofolate. 5,10-Methenyltetrahydrofolate + H2O <=> 10-Formyltetrahydrofolate + H+ (R01655, EC 3.5.4.9). Catalysed by methylenetetrahydrofolate dehydrogenase (NADP+) / methenyltetrahydrofolate cyclohydrolase: folD.
4. 10-Formyltetrahydrofolate => Tetrahydrofolate. Reaction R00943. No gene is listed for this step.

Further reactions:
Demethylmenaquinol => Menaquinol. Demethylmenaquinol + S-Adenosyl-L-methionine <=> Menaquinol + S-Adenosyl-L-homocysteine (R09736, EC 2.1.1.163). Catalysed by demethylmenaquinone methyltransferase / 2-methoxy-6-polyprenyl-1,4-benzoquinol methylase: ubiE.
Coproporphyrin III => Fe-coproporphyrin III. Fe-coproporphyrin III + 2 H+ <=> Coproporphyrin III + Fe2+ (R11329, EC 4.99.1.9). Catalysed by protoporphyrin/coproporphyrin ferrochelatase: hemH.
Glycine => 5-Aminolevulinate. Succinyl-CoA + Glycine <=> 5-Aminolevulinate + CoA + CO2 (R00830, EC 2.3.1.37). Catalysed by 5-aminolevulinate synthase: hemA (AZOBR_40211).
D-Glucose 1-phosphate => UDP-glucose. UTP + D-Glucose 1-phosphate <=> Diphosphate + UDP-glucose (R00289, EC 2.7.7.9). Catalysed by UTP--glucose-1-phosphate uridylyltransferase: galU (AZOBR_p440128).
UDP-glucose => UDP-glucuronate. UDP-glucose + H2O + 2 NAD+ <=> UDP-glucuronate + 2 NADH + 2 H+ (R00286, EC 1.1.1.22). Catalysed by UDPglucose 6-dehydrogenase: AZOBR_p210157, rkpK (AZOBR_p60068).
beta-D-Glucuronoside => D-Glucuronate. H2O + beta-D-Glucuronoside <=> D-Glucuronate + Alcohol (R01478, EC 3.2.1.31). Catalysed by beta-glucuronidase: AZOBR_p310252, AZOBR_p310253.
3-Aminopropanal => beta-Alanine. 3-Aminopropanal + NAD+ + H2O <=> beta-Alanine + NADH + H+ (R00904, EC 1.2.1.3). Catalysed by aldehyde dehydrogenase (NAD+): alDH2B (AZOBR_p310175), AZOBR_p340076, AZOBR_p440112.
8-Amino-7-(carboxyamino)nonanoate => Dethiobiotin. 8-Amino-7-(carboxyamino)nonanoate + ATP <=> Dethiobiotin + ADP + Orthophosphate (R12934, EC 6.3.3.3). Catalysed by dethiobiotin synthetase: bioCD.
Chorismate => 4-Amino-4-deoxychorismate. Chorismate + L-Glutamine <=> 4-Amino-4-deoxychorismate + L-Glutamate (R01716, EC 2.6.1.85). Catalysed by para-aminobenzoate synthetase component I: AZOBR_p230037, AZOBR_p230038.
Phylloquinone => Phylloquinol. Phylloquinone + NADH + H+ <=> Phylloquinol + NAD+ (R03816, EC 1.6.5.2). Catalysed by NAD(P)H dehydrogenase (quinone): AZOBR_p1130031; NAD(P)H dehydrogenase (quinone): wrbA (AZOBR_p1170057); NAD(P)H dehydrogenase (quinone): qorB (AZOBR_p440180).
Heme => Heme O. Heme + H2O + trans,trans-Farnesyl diphosphate <=> Heme O + Diphosphate (R07411, EC 2.5.1.141). Catalysed by heme o synthase: coxE (AZOBR_150058).
Heme O => Heme A. Heme O + H2O + 2 Acceptor <=> Heme A + 2 Reduced acceptor (R07412, EC 1.17.99.9). Catalysed by heme a synthase: AZOBR_20008.
GTP => 7,8-Dihydroneopterin 3'-triphosphate. GTP + H2O <=> 7,8-Dihydroneopterin 3'-triphosphate + Formate (R00424, EC 3.5.4.16). Catalysed by GTP cyclohydrolase IA: folE (AZOBR_10090), AZOBR_10095.
7,8-Dihydroneopterin 3'-triphosphate => 6-Pyruvoyltetrahydropterin. 7,8-Dihydroneopterin 3'-triphosphate <=> 6-Pyruvoyltetrahydropterin + Triphosphate (R04286, EC 4.2.3.12). Catalysed by 6-pyruvoyltetrahydropterin/6-carboxytetrahydropterin synthase: AZOBR_40337.
4-Methyl-5-(2-phosphooxyethyl)thiazole + 4-Amino-5-hydroxymethyl-2-methylpyrimidine diphosphate => Thiamin monophosphate. 4-Amino-5-hydroxymethyl-2-methylpyrimidine diphosphate + 4-Methyl-5-(2-phosphooxyethyl)thiazole <=> Diphosphate + Thiamin monophosphate (R03223, EC 2.5.1.3). Catalysed by thiamine-phosphate pyrophosphorylase: thiE1, thiE2.
Menaquinone => Menaquinol. Menaquinone + H+ + NADH <=> Menaquinol + NAD+ (R02964, EC 1.6.5.2). Catalysed by NAD(P)H dehydrogenase (quinone): AZOBR_p1130031; NAD(P)H dehydrogenase (quinone): wrbA; NAD(P)H dehydrogenase (quinone): qorB.
NAD+ => NADP+. ATP + NAD+ <=> ADP + NADP+ (R00104, EC 2.7.1.23). Catalysed by NAD+ kinase: AZOBR_180157.
Dihydrofolate <=> Folate. Dihydrofolate + NAD+ <=> Folate + NADH + H+ (R02235, EC 1.5.1.3). Catalysed by dihydrofolate reductase: folA.
Folate => Tetrahydrofolate. Tetrahydrofolate + 2 NAD+ <=> Folate + 2 NADH + 2 H+ (R00937, EC 1.5.1.3). Catalysed by dihydrofolate reductase: folA.
Tetrahydrofolate <=> THF-L-glutamate. ATP + Tetrahydrofolate + L-Glutamate <=> ADP + Orthophosphate + THF-L-glutamate (R00942, EC 6.3.2.17). Catalysed by dihydrofolate synthase / folylpolyglutamate synthase: folC.
Folate => Tetrahydrofolate. Tetrahydrofolate + 2 NADP+ <=> Folate + 2 NADPH + 2 H+ (R00940, EC 1.5.1.3). Catalysed by dihydrofolate reductase: folA.
Dihydrofolate <=> Folate. Dihydrofolate + NADP+ <=> Folate + NADPH + H+ (R02236, EC 1.5.1.3). Catalysed by dihydrofolate reductase: folA.
UDP-glucuronate <=> UDP-D-galacturonate (R01385, EC 5.1.3.6). Catalysed by UDP-glucuronate 4-epimerase: AZOBR_140024.
4-Amino-5-hydroxymethyl-2-methylpyrimidine => 4-Amino-2-methyl-5-(phosphooxymethyl)pyrimidine. ATP + 4-Amino-5-hydroxymethyl-2-methylpyrimidine <=> ADP + 4-Amino-2-methyl-5-(phosphooxymethyl)pyrimidine (R03471, EC 2.7.1.49). Catalysed by hydroxymethylpyrimidine/phosphomethylpyrimidine kinase: thiD.
Enzyme N6-(dihydrolipoyl)lysine <=> Enzyme N6-(lipoyl)lysine. Enzyme N6-(dihydrolipoyl)lysine + NAD+ <=> Enzyme N6-(lipoyl)lysine + NADH + H+ (R07618, EC 1.8.1.4). Catalysed by dihydrolipoyl dehydrogenase: lpdA (AZOBR_40292), lpdA (AZOBR_p110002).
Pyridoxal <=> Pyridoxal phosphate. ATP + Pyridoxal <=> ADP + Pyridoxal phosphate (R00174, EC 2.7.1.35). Catalysed by pyridoxine kinase: pdxY (AZOBR_200175).
L-Methionine => S-Adenosyl-L-methionine. Orthophosphate + Diphosphate + S-Adenosyl-L-methionine <=> ATP + L-Methionine + H2O (R00177, EC 2.5.1.6). Catalysed by S-adenosylmethionine synthetase: metK (AZOBR_10320).
Nicotinate => Nicotinate D-ribonucleotide. Nicotinate D-ribonucleotide + Diphosphate + ADP + Orthophosphate <=> Nicotinate + 5-Phospho-alpha-D-ribose 1-diphosphate + ATP + H2O + H+ (R01724, EC 6.3.4.21). Catalysed by nicotinate phosphoribosyltransferase: AZOBR_140174.
Cob(I)alamin => Cobamide coenzyme. ATP + Cob(I)alamin <=> Triphosphate + Cobamide coenzyme (R01492, EC 2.5.1.17). Catalysed by cob(I)alamin adenosyltransferase: meaD; cob(I)alamin adenosyltransferase: cobO.
Pyridoxine <=> Pyridoxine phosphate. ATP + Pyridoxine <=> ADP + Pyridoxine phosphate (R01909, EC 2.7.1.35). Catalysed by pyridoxine kinase: pdxY.
L-Cysteine => [Enzyme]-S-sulfanylcysteine. [Enzyme]-cysteine + L-Cysteine <=> [Enzyme]-S-sulfanylcysteine + L-Alanine (R07460, EC 2.8.1.7). Catalysed by cysteine desulfurase: nifS (AZOBR_70112), iscS (AZOBR_70186).
Reduced FMN => Dimethylbenzimidazole. Reduced FMN + Oxygen <=> Dimethylbenzimidazole + D-Erythrose 4-phosphate + H2O (R09083, EC 1.13.11.79). Catalysed by 5,6-dimethylbenzimidazole synthase: bluB (AZOBR_p140044).
7,8-Dihydrobiopterin => Tetrahydrobiopterin. Tetrahydrobiopterin + NADP+ <=> 7,8-Dihydrobiopterin + NADPH + H+ (R11765, EC 1.5.1.3). Catalysed by dihydrofolate reductase: folA.
THF-polyglutamate <=> THF-polyglutamate. ATP + THF-polyglutamate(n) + L-Glutamate <=> ADP + Orthophosphate + THF-polyglutamate(n+1) (R04241, EC 6.3.2.17). Catalysed by dihydrofolate synthase / folylpolyglutamate synthase: folC.

Other genes on the map:
AZOBR_p330156: conserved protein of unknown function,Lipid-binding domain [K24843]

The pathway described above: Biosynthesis of cofactors - Azospirillum baldaniorum Sp245
KEGG pathway abs01240

Modules complete in this genome:
Adenine ribonucleotide biosynthesis, IMP => ADP,ATP (M00049)
Pyrimidine ribonucleotide biosynthesis, UMP => UDP/UTP,CDP/CTP (M00052)
Glutathione biosynthesis, glutamate => glutathione (M00118)
Pantothenate biosynthesis, valine/L-aspartate => pantothenate (M00119)
Coenzyme A biosynthesis, pantothenate => CoA (M00120)
Cobalamin biosynthesis, cobyrinate a,c-diamide => cobalamin (M00122)
Biotin biosynthesis, pimeloyl-ACP/CoA => biotin (M00123)
Pimeloyl-ACP biosynthesis, BioC-BioH pathway, malonyl-ACP => pimeloyl-ACP (M00572)
Lipoic acid biosynthesis, plants and bacteria, octanoyl-ACP => dihydrolipoyl-E2/H (M00881)
Molybdenum cofactor biosynthesis, GTP => molybdenum cofactor (M00880)
